One subsystem of SRR9275024.asm1 (Gibbons-Lab/2021_microbiome_course_data), a genome-scale metabolic model of an organism or community that the file does not name: 7 reactions and 3 genes.
The model file names no subsystems; reactions are grouped by the subsystem or pathway that their identifiers have in BiGG, VMH, KEGG or MetaCyc, so a group may be only a fragment of its pathway.

1. Transport by Glut-5 Transporter into Extracellular Space
   D-Glucarate [extracellular space] ⇌ D-Glucarate [cytosol]

2. Glycerate kinase
   ATP + (R)-Glycerate → 3-Phospho-D-glycerate + ADP + H+  (cytosol)
   Genes: k141_25_43

3. Glycerophosphodiester phosphodiesterase (Glycerophosphocholine)
   Sn-Glycero-3-phosphocholine + H2O → Choline + Glycerol 3-phosphate + H+  (extracellular space)
   Genes: k141_54_25

4. Glycerophosphodiester phosphodiesterase (Glycerophosphoethanolamine)
   Glycerophosphoglycerol + H2O → Glycerol 3-phosphate + Glycerol + H+  (extracellular space)
   Genes: k141_54_25

5. Glycerophosphodiester phosphodiesterase (Glycerophosphoserine)
   Glycerophosphoserine + H2O → Glycerol 3-phosphate + H+ + L-Serine  (extracellular space)
   Genes: k141_54_25

6. Glycerophosphodiester phosphodiesterase (Glycerophosphoglycerol)
   Glycerophosphoglycerol [extracellular space] + H2O [cytosol] → Glycerol 3-phosphate [cytosol] + Glycerol [cytosol] + H+ [cytosol]
   Genes: k141_54_25

7. NAD diphosphatase, peroxisomal
   H2O + NAD+ ⇌ AMP + NMN + 2 H+  (cytosol)
   Genes: k141_53_77

Genes: k141_25_43, k141_54_25, k141_53_77

Subsystem: Lipid Metabolism